Pantothenate and CoA biosynthesis - Taylorella asinigenitalis 14/45
KEGG pathway tat00770
Organism: Taylorella asinigenitalis 14/45 (Prokaryotes > Bacteria > Betaproteobacteria > Taylorella)
Projected from a reference pathway through KEGG orthologs, so not all of it need apply to this organism.
Class: Metabolism > Metabolism of cofactors and vitamins

[Coenzyme A biosynthesis, pantothenate => CoA (module M00120, complete in this genome)]
(1) Pantothenate => D-4'-Phosphopantothenate. ATP + Pantothenate <=> ADP + D-4'-Phosphopantothenate (R03018, EC 2.7.1.33). Catalysed by type III pantothenate kinase: coaX (KUM_0959).
(2) D-4'-Phosphopantothenate => (R)-4'-Phosphopantothenoyl-L-cysteine. CTP + D-4'-Phosphopantothenate + L-Cysteine <=> CMP + Diphosphate + (R)-4'-Phosphopantothenoyl-L-cysteine (R04231, EC 6.3.2.5). Catalysed by phosphopantothenoylcysteine decarboxylase / phosphopantothenate---cysteine ligase: coaBC (KUM_0272).
(3) (R)-4'-Phosphopantothenoyl-L-cysteine => Pantetheine 4'-phosphate. (R)-4'-Phosphopantothenoyl-L-cysteine <=> Pantetheine 4'-phosphate + CO2 (R03269, EC 4.1.1.36). Catalysed by phosphopantothenoylcysteine decarboxylase / phosphopantothenate---cysteine ligase: coaBC.
(4) Pantetheine 4'-phosphate <=> Dephospho-CoA. ATP + Pantetheine 4'-phosphate <=> Diphosphate + Dephospho-CoA (R03035, EC 2.7.7.3). Catalysed by pantetheine-phosphate adenylyltransferase: coaD (KUM_0211).
(5) Dephospho-CoA => CoA. ATP + Dephospho-CoA <=> ADP + CoA (R00130, EC 2.7.1.24). Catalysed by dephospho-CoA kinase: CoaE (KUM_0764).

[Further reactions]
* (R)-Pantoate + beta-Alanine => Pantothenate. ATP + (R)-Pantoate + beta-Alanine <=> AMP + Diphosphate + Pantothenate (R02473, EC 6.3.2.1). Catalysed by pantoate--beta-alanine ligase: panC (KUM_0760).
* CoA + Apo-[acyl-carrier protein] => Acyl-carrier protein + Adenosine 3',5'-bisphosphate. CoA + Apo-[acyl-carrier protein] <=> Adenosine 3',5'-bisphosphate + Acyl-carrier protein (R01625, EC 2.7.8.7). Catalysed by holo-[acyl-carrier protein] synthase: acpS (KUM_0007).
* Pyruvate => (S)-2-Acetolactate. (S)-2-Acetolactate + CO2 <=> 2 Pyruvate (R00226, EC 2.2.1.6). Catalysed by acetolactate synthase I/II/III large subunit: ilvI (KUM_0349); acetolactate synthase I/III small subunit: ilvH (KUM_0348).
* (S)-2-Acetolactate => (R)-2,3-Dihydroxy-3-methylbutanoate. (R)-2,3-Dihydroxy-3-methylbutanoate + NADP+ <=> (S)-2-Acetolactate + NADPH + H+ (R04439, EC 1.1.1.86). Catalysed by ketol-acid reductoisomerase: ilvC (KUM_0347).
* (R)-2,3-Dihydroxy-3-methylbutanoate => 3-Methyl-2-oxobutanoic acid. (R)-2,3-Dihydroxy-3-methylbutanoate <=> 3-Methyl-2-oxobutanoic acid + H2O (R04441, EC 4.2.1.9). Catalysed by dihydroxy-acid dehydratase: KUM_1421, KUM_1355.
* Pantetheine => Pantetheine 4'-phosphate. ATP + Pantetheine <=> ADP + Pantetheine 4'-phosphate (R02971, EC 2.7.1.33). Catalysed by type III pantothenate kinase: coaX.
* N-((R)-Pantothenoyl)-L-cysteine => (R)-4'-Phosphopantothenoyl-L-cysteine. ATP + N-((R)-Pantothenoyl)-L-cysteine <=> ADP + (R)-4'-Phosphopantothenoyl-L-cysteine (R04391, EC 2.7.1.33). Catalysed by type III pantothenate kinase: coaX.

[Modules complete in this genome]
* Coenzyme A biosynthesis, pantothenate => CoA (M00120)
